C_beijerinckii_791 (DriesClose/Validation-PaRMMoSaHN): glucosinolate biosynthesis from pentahomomethionine
Organism: an organism or community that the file does not name
7 reactions and 7 genes.

1. L-Cysteine hydrogen-sulfide-lyase (deaminating; pyruvate-forming) (rxn00566_c0), EC 4.4.1.1, 4.2.1.15
   H2O + L-Cysteine -> H+ + Pyruvate + NH3 + H2S  (cytosol)
   Genes: HFBJIN_01355 or HFBJIN_01360 or HFBJIN_03310 or HFBJIN_03375 or HFBJIN_03410 or HFBJIN_04290 or HFBJIN_18215

2. L-Cystine L-Cysteine-lyase (deaminating) (rxn01735_c0), EC 4.4.1.1, 4.2.1.15
   H2O + L-Cystine <-> Pyruvate + NH3 + Thiocysteine  (cytosol)
   Genes: HFBJIN_01355 or HFBJIN_01360 or HFBJIN_03310 or HFBJIN_03375 or HFBJIN_03410 or HFBJIN_04290 or HFBJIN_18215

3. Cystathionine L-homocysteine-lyase (deaminating) (rxn00950_c0), EC 4.4.1.13, 4.4.1.6, 4.4.1.8
   H2O + Cystathionine -> Pyruvate + NH3 + Homocysteine  (cytosol)
   Genes: HFBJIN_01355 or HFBJIN_01360 or HFBJIN_03310 or HFBJIN_03410 or HFBJIN_04290

4. Selenocystathionine L-homocysteine-lyase (deaminating) (rxn03379_c0), EC 4.4.1.13, 4.4.1.6, 4.4.1.8
   H2O + Selenocystathionine -> Pyruvate + NH3 + Selenohomocysteine  (cytosol)
   Genes: HFBJIN_01355 or HFBJIN_01360 or HFBJIN_03310 or HFBJIN_03410 or HFBJIN_04290

5. S-Alkyl-L-cysteine alkylthiol-lyase (deaminating) (rxn06282_c0), EC 4.4.1.13, 4.4.1.6, 4.4.1.8
   H2O + H+ + S-Alkyl-L-cysteine -> Pyruvate + NH3 + Alkyl thiol  (cytosol)
   Genes: HFBJIN_01355 or HFBJIN_01360 or HFBJIN_03310 or HFBJIN_03410 or HFBJIN_04290

6. RS-CH2-CH(NH3+)COO- thiol-lyase (deaminating) (rxn06404_c0), EC 4.4.1.13, 4.4.1.6, 4.4.1.8
   H2O + H+ + S-Aryl-L-cysteine -> Pyruvate + NH3 + RSH  (cytosol)
   Genes: HFBJIN_01355 or HFBJIN_01360 or HFBJIN_03310 or HFBJIN_03410 or HFBJIN_04290

7. L-cystathionine L-homocysteine-lyase (deaminating; pyruvate-forming) (rxn15166_c0), EC 4.4.1.13, 4.4.1.6, 4.4.1.8
   H2O + (2R)-2-azaniumyl-4-{[(2R)-2-azaniumyl-2-carboxylatoethyl]sulfanyl}butanoate -> Pyruvate + NH3 + Homocysteine  (cytosol)
   Genes: HFBJIN_01355 or HFBJIN_01360 or HFBJIN_03310 or HFBJIN_03410 or HFBJIN_04290

Genes: HFBJIN_01355, HFBJIN_01360, HFBJIN_03310, HFBJIN_03375, HFBJIN_03410, HFBJIN_04290, HFBJIN_18215